AGORA2 Streptococcus mutans TCI 196: Cholesterol metabolism
Organism: Streptococcus mutans TCI 196
3 reactions and 2 genes.

1. Dimethylallyltranstransferase, EC 2.5.1.1
   Dimethylallyl diphosphate + Isopentenyl diphosphate → Geranyl diphosphate + Diphosphate  (cytosol)
   Genes: unknown gene and K9M_RS0102555 and unknown genes

2. Geranyltranstransferase, EC 2.5.1.10
   Geranyl diphosphate + Isopentenyl diphosphate → Farnesyl diphosphate + Diphosphate  (cytosol)
   Genes: unknown genes and K9M_RS0102555) or K9M_RS0102555

3. Farnesyltranstransferase (Trans, Trans, Cis-Geranylgeranyl Diphosphate-Generating), EC 2.5.1.-
   Farnesyl diphosphate + Isopentenyl diphosphate → Diphosphate + trans,trans,cis-Geranylgeranyl diphosphate  (cytosol)
   Genes: K9M_RS0107900